S. cerevisiae genome-scale model (bheavner/yeast_models): Salvage pathways
Organism: Saccharomyces cerevisiae
66 reactions and 18 genes.

1. Xanthine phosphoribosyltransferase 1, EC 2.4.2.-
   5-phospho-alpha-D-ribose 1-diphosphate + xanthine → diphosphate + xanthosine 5'-phosphate  (cytoplasm)
   Genes: XPT1

2. 5'-nucleotidase, EC 3.1.3.5
   xanthosine 5'-phosphate → phosphate + xanthosine  (cytoplasm)

3. Purine nucleoside phosphorylase, EC 2.4.2.1
   D-ribose 1-phosphate + xanthine ⇌ phosphate + xanthosine  (cytoplasm)
   Genes: PNP1

4. Adenylate kinase cytosolic, EC 2.7.4.3
   AMP + ATP ⇌ 2 ADP  (cytoplasm)
   Genes: ADK1

5. Adenylate kinase cytosolic, EC 2.7.4.3
   AMP + GTP ⇌ ADP + GDP  (cytoplasm)
   Genes: ADK1

6. Adenylate kinase 2, EC 2.7.4.3
   AMP + ATP ⇌ 2 ADP  (mitochondrion)
   Genes: ADK2

7. Adenylate kinase 2, EC 2.7.4.3
   AMP + GTP ⇌ ADP + GDP  (mitochondrion)
   Genes: ADK2

8. Adenylate kinase 2, EC 2.7.4.3
   AMP + ITP ⇌ ADP + IDP  (mitochondrion)
   Genes: ADK2

9. Ribonucleoside-diphosphate reductase large chain 2, EC 1.17.4.1
   ADP + thioredoxin dithiol → dADP + thioredoxin disulfide  (cytoplasm)
   Genes: RNR3

10. Nucleoside diphosphate kinase, EC 2.7.4.6
   ATP + dADP ⇌ ADP + dATP  (cytoplasm)
   Genes: YNK1

11. Adenylate kinase, dAMP kinase, EC 2.7.4.11
   ATP + dAMP ⇌ ADP + dADP  (cytoplasm)

12. Nucleoside diphosphate kinase, EC 2.7.4.6
   ATP + UDP ⇌ ADP + UTP  (cytoplasm)
   Genes: YNK1

13. Ribonucleoside-triphosphate reductase, EC 1.17.4.2
   thioredoxin dithiol + UTP → dUTP + thioredoxin disulfide  (cytoplasm)

14. Nucleoside diphosphate kinase, EC 2.7.4.6
   ATP + dUDP ⇌ ADP + dUTP  (cytoplasm)
   Genes: YNK1

15. Nucleoside diphosphate kinase, EC 2.7.4.6
   ATP + CDP ⇌ ADP + CTP  (cytoplasm)
   Genes: YNK1

16. Ribonucleoside-triphosphate reductase, EC 1.17.4.2
   CTP + thioredoxin dithiol → dCTP + thioredoxin disulfide  (cytoplasm)

17. Nucleoside diphosphate kinase, EC 2.7.4.6
   ATP + dCDP ⇌ ADP + dCTP  (cytoplasm)
   Genes: YNK1

18. Deoxycytidylate deaminase, EC 3.5.4.12
   dCTP → dUTP + NH3  (cytoplasm)
   Genes: DCD1

19. Nucleoside diphosphate kinase, EC 2.7.4.6
   ATP + dTDP ⇌ ADP + dTTP  (cytoplasm)
   Genes: YNK1

20. Nucleoside diphosphate kinase, EC 2.7.4.6
   ATP + GDP ⇌ ADP + GTP  (cytoplasm)
   Genes: YNK1

21. Uridylate kinase, EC 2.7.4.-
   ATP + UMP ⇌ ADP + UDP  (cytoplasm)
   Genes: URA6

22. Uridylate kinase, EC 2.7.4.-
   ATP + dUMP ⇌ ADP + dUDP  (cytoplasm)
   Genes: URA6

23. CMP glycosylase, EC 3.2.2.10
   CMP → cytosine + D-ribose 5-phosphate  (cytoplasm)

24. 5'-nucleotidase, EC 3.1.3.5
   dUMP → deoxyuridine + phosphate  (cytoplasm)

25. 5'-nucleotidase, EC 3.1.3.5
   dTMP → phosphate + thymidine  (cytoplasm)

26. 5'-nucleotidase, EC 3.1.3.5
   dAMP → deoxyadenosine + phosphate  (cytoplasm)

27. Adenosine deaminase, EC 3.5.4.4
   deoxyadenosine → deoxyinosine + NH3  (cytoplasm)
   Genes: AAH1

28. Purine nucleoside phosphorylase, EC 2.4.2.1
   deoxyinosine + phosphate ⇌ 2-deoxyribose 1-phosphate + hypoxanthine  (cytoplasm)
   Genes: PNP1

29. Purine nucleoside phosphorylase, EC 2.4.2.1
   deoxyadenosine + phosphate ⇌ adenine + 2-deoxyribose 1-phosphate  (cytoplasm)
   Genes: PNP1

30. Adenine phosphoribosyltransferase 1, EC 2.4.2.7
   5-phospho-alpha-D-ribose 1-diphosphate + adenine → AMP + diphosphate  (cytoplasm)
   Genes: APT1

31. Adenine phosphoribosyltransferase 2, EC 2.4.2.7
   5-phospho-alpha-D-ribose 1-diphosphate + adenine → AMP + diphosphate  (cytoplasm)
   Genes: APT2

32. Purine nucleoside phosphorylase, EC 2.4.2.1
   adenine + D-ribose 1-phosphate ⇌ adenosine + phosphate  (cytoplasm)
   Genes: PNP1

33. Adenosine deaminase, EC 3.5.4.4
   adenosine → inosine + NH3  (cytoplasm)
   Genes: AAH1

34. Purine nucleoside phosphorylase, EC 2.4.2.1
   D-ribose 1-phosphate + hypoxanthine ⇌ inosine + phosphate  (cytoplasm)
   Genes: PNP1

35. Inosine kinase, EC 2.7.1.73
   ATP + inosine → ADP + IMP  (cytoplasm)

36. 5'-nucleotidase, EC 3.1.3.5
   IMP → inosine + phosphate  (cytoplasm)

37. Uridine nucleosidase, EC 3.2.2.3
   adenosine → adenine + D-ribose  (cytoplasm)
   Genes: URH1

38. Adenosine deaminase, EC 3.5.4.4
   adenine → hypoxanthine + NH3  (cytoplasm)
   Genes: AAH1

39. Hypoxanthine-guanine phosphoribosyltransferase, EC 2.4.2.8
   5-phospho-alpha-D-ribose 1-diphosphate + hypoxanthine → IMP + diphosphate  (cytoplasm)
   Genes: HPT1

40. Adenosine kinase, EC 2.7.1.20
   adenosine + ATP → ADP + AMP  (cytoplasm)
   Genes: ADO1

41. Purine nucleoside phosphorylase, EC 2.4.2.1
   deoxyguanosine + phosphate ⇌ 2-deoxyribose 1-phosphate + guanine  (cytoplasm)
   Genes: PNP1

42. Purine nucleoside phosphorylase, EC 2.4.2.1
   D-ribose 1-phosphate + guanine ⇌ guanosine + phosphate  (cytoplasm)
   Genes: PNP1

43. Uridine nucleosidase, EC 3.2.2.3
   guanosine → D-ribose + guanine  (cytoplasm)
   Genes: URH1

44. Hypoxanthine-guanine phosphoribosyltransferase, EC 2.4.2.8
   5-phospho-alpha-D-ribose 1-diphosphate + guanine → GMP + diphosphate  (cytoplasm)
   Genes: HPT1

45. 5'-nucleotidase, EC 3.1.3.5
   GMP → guanosine + phosphate  (cytoplasm)

46. Guanosine kinase, EC 2.7.1.73
   ATP + guanosine → ADP + GMP  (cytoplasm)

47. 5'-nucleotidase, EC 3.1.3.5
   dGMP → deoxyguanosine + phosphate  (cytoplasm)

48. 5'-nucleotidase, EC 3.1.3.5
   dCMP → deoxycytidine + phosphate  (cytoplasm)

49. 5'-nucleotidase, EC 3.1.3.5
   CMP → cytidine + phosphate  (cytoplasm)

50. 5'-nucleotidase, EC 3.1.3.5
   AMP → adenosine + phosphate  (cytoplasm)

51. 5'-nucleotidase, EC 3.1.3.5
   UMP → phosphate + uridine  (cytoplasm)

52. Uridine phosphorylase, EC 2.4.2.3
   phosphate + uridine ⇌ D-ribose 1-phosphate + uracil  (cytoplasm)

53. Ribonucleoside-diphosphate reductase large chain 1, EC 1.17.4.1
   ADP + thioredoxin dithiol → dADP + thioredoxin disulfide  (cytoplasm)
   Genes: RNR1

54. Ribonucleoside-diphosphate reductase large chain 1, EC 1.17.4.1
   GDP + thioredoxin dithiol → dGDP + thioredoxin disulfide  (cytoplasm)
   Genes: RNR1

55. Nucleoside diphosphate kinase, EC 2.7.4.6
   ATP + dGDP ⇌ ADP + dGTP  (cytoplasm)
   Genes: YNK1

56. Nucleoside triphosphatase, EC 3.6.1.-
   dGTP → deoxyguanosine + 3 phosphate  (cytoplasm)

57. Ribonucleoside-diphosphate reductase large chain 1, EC 1.17.4.1
   CDP + thioredoxin dithiol → dCDP + thioredoxin disulfide  (cytoplasm)
   Genes: RNR1

58. Ribonucleoside-diphosphate reductase large chain 1, EC 1.17.4.1
   thioredoxin dithiol + UDP → dUDP + thioredoxin disulfide  (cytoplasm)
   Genes: RNR1

59. Ribonucleoside-triphosphate reductase, EC 1.17.4.2
   ATP + thioredoxin dithiol → dATP + thioredoxin disulfide  (cytoplasm)

60. Ribonucleoside-triphosphate reductase, EC 1.17.4.2
   GTP + thioredoxin dithiol → dGTP + thioredoxin disulfide  (cytoplasm)

61. Nucleoside triphosphatase, EC 3.6.1.-
   GTP → guanosine + 3 phosphate  (cytoplasm)

62. AMP deaminase, EC 3.5.4.6
   AMP → adenine + D-ribose 5-phosphate  (cytoplasm)
   Genes: AMD1

63. Uncharacterized deaminase, EC 3.5.4.-
   AMP → adenine + D-ribose 5-phosphate  (cytoplasm)
   Genes: YBR284W

64. Uncharacterized deaminase, EC 3.5.4.-
   AMP → adenine + D-ribose 5-phosphate  (cytoplasm)
   Genes: YJL070C

65. Adenylate kinase cytosolic, EC 2.7.4.3
   AMP + ITP ⇌ ADP + IDP  (cytoplasm)
   Genes: ADK1

66. Nucleoside diphosphate kinase, EC 2.7.4.6
   ATP + IDP ⇌ ADP + ITP  (cytoplasm)
   Genes: YNK1